355276.3 (emmamglass/PATHGENN): Drug metabolism - cytochrome P450
Organism: Leptospira borgpetersenii serovar Hardjo-bovis str. L550
8 reactions and 13 genes.
The model file names no subsystems; reactions are grouped by the subsystem or pathway that their identifiers have in BiGG, VMH, KEGG or MetaCyc, so a group may be only a fragment of its pathway.
Identifiers like ccup:BKK81_23820 are KEGG genes, often of other species, which seem to stand in for this genome's matching genes.

reaction | equation | compartment | EC | gene rule | PMID
4-Glutathionyl Cyclophosphamide Hydrolase | Aldophosphamide + GSH <-> 4-Glutathionyl cyclophosphamide + H2O | cytosol | 2.5.1.18 | ccup:BKK81_23820 or rso:RSc0992 or pmt:PMT_1961 or sjp:SJA_C1-19860 or lwl:FHG68_15420 or lbl:LBL_1855 | -
Demethylcitalopram:Oxygen Oxidoreductase(Deaminating)(Flavin-Containing) | Demethylcitalopram + H2O + O2 -> Methanamine + Citalopram aldehyde + H2O2 | cytosol | 1.4.3.4 | pgs:CPT03_09920 or cthe:Chro_2389 | -
Citalopram:oxygen oxidoreductase(deaminating)(flavin-containing) | Citalopram + H2O + O2 <-> (CH3)2NH + H2O2 + Citalopram aldehyde | cytosol | 1.4.3.4 | pgs:CPT03_09920 or cthe:Chro_2389 | -
Didemethylcitalopram:Oxygen Oxidoreductase(Deaminating)(Flavin-Containing) | Didemethylcitalopram + H2O + O2 -> NH3 + H2O2 + Citalopram aldehyde | cytosol | 1.4.3.4 | pgs:CPT03_09920 or cthe:Chro_2389 | -
2-phenyl-1,3-propanediol monocarbamate:NAD+ oxidoreductase | 2-Phenyl-1,3-propanediol monocarbamate + NAD <-> 3-Carbamoyl-2-phenylpropionaldehyde + NADH + H+ | cytosol | 1.1.1.1 | lil:LA_0325 or bxe:Bxe_C1266 or tpe:Tpen_1516 or lbj:LBJ_2359 | -
4-hydroxy-5-phenyltetrahydro-1,3-oxazin-2-one:NAD+ oxidoreductase | 4-Hydroxy-5-phenyltetrahydro-1,3-oxazin-2-one + NAD -> 5-Phenyl-1,3-oxazinane-2,4-dione + NADH + H+ | cytosol | 1.1.1.1 | lil:LA_0325 or bxe:Bxe_C1266 or tpe:Tpen_1516 or lbj:LBJ_2359 | -
alcophosphamide:NAD+ oxidoreductase | NADH + H+ + Aldophosphamide <-> Alcophosphamide + NAD | cytosol | 1.1.1.1 | lil:LA_0325 or bxe:Bxe_C1266 or tpe:Tpen_1516 or lbj:LBJ_2359 | -
tamoxifen,NADPH:oxygen oxidoreductase (N-oxide-forming) | Tamoxifen + NADPH + O2 <-> Tamoxifen N-oxide + H2O + NADP | cytosol | 1.14.13.8 | lmay:DPV73_05960 | -

Genes: ccup:BKK81_23820, rso:RSc0992, pmt:PMT_1961, sjp:SJA_C1-19860, lwl:FHG68_15420, lbl:LBL_1855, pgs:CPT03_09920, cthe:Chro_2389, lil:LA_0325, bxe:Bxe_C1266, tpe:Tpen_1516, lbj:LBJ_2359, lmay:DPV73_05960